888727.210 (emmamglass/PATHGENN): Cysteine and methionine metabolism
Organism: Eubacterium sulci ATCC 35585
17 reactions and 23 genes.
The model file names no subsystems; reactions are grouped by the subsystem or pathway that their identifiers have in BiGG, VMH, KEGG or MetaCyc, so a group may be only a fragment of its pathway.
Gene identifiers with a prefix, such as ipo:Ilyop_2771, appear to be sequence matches in KEGG and can belong to other species.

- Mercaptopyruvate + Sulfite <-> Pyruvate + H2S2O3 in the cytosol. 3-Mercaptopyruvate:cyanide sulfurtransferase (EC 2.8.1.2), encoded by ipo:Ilyop_2771.
- L-Homoserine + Succinyl-CoA -> O-Succinyl-L-homoserine + CoA in the cytosol. Homoserine O-Succinyltransferase (EC 2.3.1.46), encoded by meye:TL18_05865 or euu:ADJ67_02255.
- Acetyl-CoA + L-Homoserine -> CoA + O-Acetyl-L-homoserine in the cytosol. Acetyl-CoA:L-homoserine O-acetyltransferase (EC 2.3.1.31), encoded by meye:TL18_05865 or euu:ADJ67_02255.
- H2S + O-Acetyl-L-homoserine -> Homocysteine + Acetate in the cytosol. O-Acetyl-L-Homoserine:Hydrogen Sulfide S-(3-Amino-3-Carboxypropyl)Transferase (EC 2.5.1.49, 4.2.99.10), encoded by euu:ADJ67_02890 or euu:ADJ67_06780.
- Homocysteine + 5-Methyltetrahydrofolate <-> L-Methionine + Tetrahydrofolate in the cytosol. 5-Methyltetrahydrofolate:L-homocysteine S-methyltransferase (EC 2.1.1.13), encoded by eel:EUBELI_01383 or daa:AKL17_2636 or euu:ADJ67_06765.
- L-Methionine + H2O + ATP -> Phosphate + PPi + S-Adenosyl-L-methionine + H+ in the cytosol. Methionine Adenosyltransferase (EC 2.5.1.6), encoded by euu:ADJ67_06445.
- DNA cytosine + S-Adenosyl-L-methionine <-> DNA 5-methylcytosine + S-Adenosyl-homocysteine + H+ in the cytosol. DNA (cytosine-5-)-methyltransferase (EC 2.1.1.37), encoded by euu:ADJ67_02065 or dsw:QR90_05065 or scg:SCI_1243 or sgq:SGLAD_v1c04160 or blau:DQQ01_14690.
- 4-methylthio 2-oxobutyrate + L-Glutamate <-> 2-Oxoglutarate + L-Methionine in the cytosol. 2-keto-4-methylthiobutyrate transamination (EC 2.6.1.5, 2.6.1.57), encoded by mdv:C5Q96_00430.
- L-Cysteate + 2-Oxoglutarate <-> 3-Sulfopyruvate + L-Glutamate in the cytosol. L-Cysteate:2-oxoglutarate aminotransferase (EC 2.6.1.1), encoded by euu:ADJ67_04400.
- 3-Sulfinoalanine + 2-Oxoglutarate <-> 3-Sulfinopyruvate + L-Glutamate in the cytosol. 3-Sulfino-L-Alanine:2-Oxoglutarate Aminotransferase (EC 2.6.1.1), encoded by euu:ADJ67_04400.
- L-Glutamate + Mercaptopyruvate <-> 2-Oxoglutarate + L-Cysteine in the cytosol. CGT (EC 2.6.1.1, 2.6.1.3), encoded by euu:ADJ67_04400.
- (2R)-3-Sulfolactate + NAD <-> NADH + H+ + 3-Sulfopyruvate in the cytosol. (R)-2-hydroxyacid:NAD+ oxidoreductase (EC 1.1.1.272, 1.1.1.337), encoded by mdv:C5Q96_04090.
- H2O + L-Methionine -> 2-Oxobutyrate + MTTL + NH3 in the cytosol. L-Methionine methanethiol-lyase (deaminating) (EC 4.4.1.11), encoded by cbi:CLJ_B0032 or psos:POS17_3652.
- methylthioribose-1-phosphate <-> methylthioribulose-1-phosphate in the cytosol. 5-Methylthio-5-deoxy-D-ribose-1-phosphate ketol-isomerase (EC 5.3.1.23), encoded by euu:ADJ67_01665.
- D-Cysteine + H2O -> NH3 + Pyruvate + H+ + H2S in the cytosol. D-Cysteine Desulfhydrase (EC 4.4.1.15), encoded by carg:RSJ17_17485.
- H2S + O-Acetyl-L-serine -> Acetate + L-Cysteine in the cytosol. Cysteine Synthase (EC 2.5.1.47, 2.5.1.65), encoded by euu:ADJ67_01200.
- Acetyl-CoA + L-Serine <-> CoA + O-Acetyl-L-serine in the cytosol. Serine Acetyltransferase (EC 2.3.1.30), encoded by euu:ADJ67_07935.